45067.5 (emmamglass/ProbioticsAndWomensHealth): Ubiquinone and other terpenoid-quinone biosynthesis
Organism: Legionella lansingensis
23 reactions and 31 genes.
The model file names no subsystems; reactions are grouped by the subsystem or pathway that their identifiers have in BiGG, VMH, KEGG or MetaCyc, so a group may be only a fragment of its pathway.
Identifiers like bme:BMEI0923 are KEGG genes, often of other species, which seem to stand in for this genome's matching genes.

1. R05614 (rxn32357_c), EC 2.1.1.64
   S-Adenosyl-L-methionine + 2-Octaprenyl-3-methyl-5-hydroxy-6-methoxy-1,4-benzoquinone <-> S-Adenosyl-homocysteine + 3 H+ + Ubiquinone-8  (cytosol)
   Genes: llg:44548918_01295 or bme:BMEI0923 or spha:D3Y57_12430 or aff:H3L97_03355 or chit:FW415_17570 or ptc:phytr_9640

2. S-Adenosyl-L-Methionine:3-(All-Trans-Octaprenyl)Benzene-1,2-Diol 2-O-Methyltransferase (rxn03395_c), EC 2.1.1.222
   2-Octaprenyl-6-hydroxyphenol + S-Adenosyl-L-methionine <-> 2-Octaprenyl-6-methoxyphenol + S-Adenosyl-homocysteine + H+  (cytosol)
   Genes: llg:44548918_01295 or bme:BMEI0923 or spha:D3Y57_12430 or aff:H3L97_03355 or chit:FW415_17570 or ptc:phytr_9640

3. S-Adenosyl-L-Methionine:3-Polyprenylcatechol 1-O-Methyltransferase; (rxn33220_c), EC 2.1.1.-, 2.1.1.222
   3-Polyprenylcatechol + S-Adenosyl-L-methionine <-> 2-Polyprenyl-6-methoxyphenol + S-Adenosyl-homocysteine + H+  (cytosol)
   Genes: llg:44548918_01295 or bme:BMEI0923 or spha:D3Y57_12430 or aff:H3L97_03355 or chit:FW415_17570 or ptc:phytr_9640

4. R08781 (rxn15785_c), EC 2.1.1.114, 2.1.1.64
   2-Polyprenyl-3-methyl-5-hydroxy-6-methoxy-1,4-benzoquinone + S-Adenosyl-L-methionine <-> Q + S-Adenosyl-homocysteine  (cytosol)
   Genes: llg:44548918_01295 or bme:BMEI0923 or spha:D3Y57_12430 or aff:H3L97_03355 or chit:FW415_17570 or ptc:phytr_9640

5. R08774 (rxn15783_c), EC 2.1.1.201
   2-Polyprenyl-6-methoxy-1,4-benzoquinone + S-Adenosyl-L-methionine <-> 2-Polyprenyl-3-methyl-6-methoxy-1,4-benzoquinone + S-Adenosyl-homocysteine + H+  (cytosol)
   Genes: tni:TVNIR_2848 or plw:D5F53_33050 or llg:44548918_00049 or ckn:Calkro_0306 or mut:GVT53_01075 or nph:NP_5034A or gfe:Gferi_12515

6. S-Adenosyl-L-Methione:Demethylmenaquinone Methyltransferase (rxn06831_c), EC 2.1.1.163
   2dmmq7 + S-Adenosyl-L-methionine <-> S-Adenosyl-homocysteine + H+ + mql7  (cytosol)
   Genes: tni:TVNIR_2848 or plw:D5F53_33050 or llg:44548918_00049 or ckn:Calkro_0306 or mut:GVT53_01075 or nph:NP_5034A or gfe:Gferi_12515

7. S-adenosyl-L-methione:demethylmenaquinol methyltransferase (rxn16584_c), EC 2.1.1.163
   Demethylmenaquinol + S-Adenosyl-L-methionine <-> S-Adenosyl-homocysteine + H+ + Menaquinol  (cytosol)
   Genes: tni:TVNIR_2848 or plw:D5F53_33050 or llg:44548918_00049 or ckn:Calkro_0306 or mut:GVT53_01075 or nph:NP_5034A or gfe:Gferi_12515

8. Nadh:Menaquinone Oxidoreductase (rxn11156_c), EC 1.6.5.2
   mql7 + NADH + H+ <-> Menaquinol + NAD  (cytosol)
   Genes: dat:HRM2_16600 or llg:44548918_02353

9. R08775 (rxn15784_c), EC 1.14.13.-
   NADPH + O2 + 2-Polyprenyl-3-methyl-6-methoxy-1,4-benzoquinone <-> 2-Polyprenyl-3-methyl-5-hydroxy-6-methoxy-1,4-benzoquinone + H2O + NADP  (cytosol)
   Genes: llg:44548918_02704

10. R08773 (rxn15782_c), EC 1.14.13.-
   O2 + 2-Polyprenyl-6-methoxyphenol <-> 2-Polyprenyl-6-methoxy-1,4-benzoquinone + H2O  (cytosol)
   Genes: llg:44548918_02725 or hhc:M911_13740

11. 4-hydroxy-3-polyprenylbenzoate carboxy-lyase (rxn33766_c), EC 4.1.1.-
   2-Polyprenylphenol + CO2 <-> 4-Hydroxy-3-polyprenylbenzoate + H+  (cytosol)
   Genes: llg:44548918_02662 or llg:44548918_01907

12. Polyisopentenylpyrolinate:4-hydroxybenzoate nonaprenyltransferase (rxn11643_c), EC 2.5.1.-, 2.5.1.39
   Polyprenyl diphosphate + 4-Hydroxybenzoate <-> PPi + H+ + 4-Hydroxy-3-polyprenylbenzoate  (cytosol)
   Genes: llg:44548918_01065

13. rxn03397_c, EC 2.1.1.201
   2-Octaprenyl-6-methoxy-1,4-benzoquinone + S-Adenosyl-L-methionine -> 2-Octaprenyl-3-methyl-6-methoxy-1,4-benzoquinone + S-Adenosyl-homocysteine + H+  (cytosol)
   Genes: tni:TVNIR_2848 or plw:D5F53_33050 or llg:44548918_00049 or ckn:Calkro_0306 or mut:GVT53_01075 or nph:NP_5034A or gfe:Gferi_12515

14. rxn04674 (rxn04674_c), EC 2.1.1.163
   Demethylphylloquinone + S-Adenosyl-L-methionine -> Vitamin K1 + S-Adenosyl-homocysteine + H+  (cytosol)
   Genes: tni:TVNIR_2848 or plw:D5F53_33050 or llg:44548918_00049 or ckn:Calkro_0306 or mut:GVT53_01075 or nph:NP_5034A or gfe:Gferi_12515

15. Tyrosine Transaminase (rxn37937_c), EC 2.6.1.1, 2.6.1.5, 2.6.1.57
   L-Tyrosine + 2-Oxoglutarate <-> p-hydroxyphenylpyruvate + L-Glutamate  (cytosol)
   Genes: llg:44548918_01237 or llg:44548918_02687 or llg:44548918_01892

16. 4-Hydroxyphenylpyruvate-Dioxygenase-Rxn.E (rxn37995_c), EC 1.13.11.27
   O2 + p-hydroxyphenylpyruvate -> CO2 + Homogentisate  (cytosol)
   Genes: llg:44548918_01843

17. rxn03394 (rxn03394_c), EC 1.14.13.-
   2-Octaprenylphenol + NADPH + O2 + H+ -> 2-Octaprenyl-6-hydroxyphenol + H2O + NADP  (cytosol)
   Genes: llg:44548918_02724

18. 2-polyprenylphenol,NADPH:oxygen oxidoreductase (6-hydroxylating) (rxn32466_c)
   NADPH + O2 + H+ + 2-Polyprenylphenol <-> H2O + NADP + 3-Polyprenylcatechol  (cytosol)
   Genes: llg:44548918_02724

19. 4-Hydroxybenzoyl-CoA hydrolase (rxn00965_c), EC 3.1.2.23
   4-Hydroxybenzoyl-CoA + H2O -> CoA + H+ + 4-Hydroxybenzoate  (cytosol)
   Genes: maqu:Maq22A_c00755 or psj:PSJM300_07325

20. All-Trans-Octaprenyl-Diphosphate:4-Hydroxybenzoate 3-Octaprenyltransferase (rxn03893_c), EC 2.5.1.-, 2.5.1.39
   4-Hydroxybenzoate + Farnesylfarnesylgeraniol -> 3-Octaprenyl-4-hydroxybenzoate + PPi + H+  (cytosol)
   Genes: llg:44548918_01065

21. RXN-2562 (rxn23800_c), EC 2.1.1.95
   delta-Tocopherol + S-Adenosyl-L-methionine -> beta-Tocopherol + S-Adenosyl-homocysteine + H+  (cytosol)
   Genes: sphb:EP837_02656 or lbo:LBWT_42280

22. S-adenosyl-L-methionine:gamma-tocopherol 5-O-methyltransferase (rxn27334_c), EC 2.1.1.95
   gamma-Tocopherol + S-Adenosyl-L-methionine -> Vitamin E + S-Adenosyl-homocysteine + H+  (cytosol)
   Genes: sphb:EP837_02656 or lbo:LBWT_42280

23. chorismate pyruvate-lyase (4-hydroxybenzoate-forming) (rxn00966_c), EC 4.1.3.40
   Chorismate -> Pyruvate + 4-Hydroxybenzoate  (cytosol)
   Genes: llg:44548918_01064

Genes: llg:44548918_01295, bme:BMEI0923, spha:D3Y57_12430, aff:H3L97_03355, chit:FW415_17570, ptc:phytr_9640, llg:44548918_02662, llg:44548918_01907, dat:HRM2_16600, llg:44548918_02353, tni:TVNIR_2848, plw:D5F53_33050, llg:44548918_00049, ckn:Calkro_0306, mut:GVT53_01075, nph:NP_5034A, gfe:Gferi_12515, llg:44548918_01237, llg:44548918_02687, llg:44548918_01892, llg:44548918_02724, llg:44548918_01843, llg:44548918_02725, hhc:M911_13740, maqu:Maq22A_c00755, psj:PSJM300_07325, llg:44548918_02704, sphb:EP837_02656, lbo:LBWT_42280, llg:44548918_01065, llg:44548918_01064